One subsystem of 694055.4 (emmamglass/ProbioticsAndWomensHealth), a genome-scale metabolic model of Ornithinibacillus contaminans: 25 reactions and 30 genes.
The model file names no subsystems; reactions are grouped by the subsystem or pathway that their identifiers have in BiGG, VMH, KEGG or MetaCyc, so a group may be only a fragment of its pathway.
Gene identifiers with a prefix, such as lys:LBYS11_09140, appear to be sequence matches in KEGG and can belong to other species.

- Chitobiose + H2O <=> 2 N-Acetyl-beta-D-glucosamine in the cytosol. chitobiose N-acetylglucosaminohydrolase (EC 3.2.1.52), encoded by lys:LBYS11_09140 or vpn:A21D_00469 or hhd:HBHAL_2473 or abra:BN85314460 or rbar:AWN76_000305 or vig:BKP57_05100.
- N-Acetyl-beta-D-glucosamine + Protein N-pros-phosphohistidine <=> N-Acetyl-D-glucosamine 6-phosphate + Protein histidine in the cytosol. Protein-N(pai)-phosphohistidine:sugar N(pai)-phosphotransferase (EC 2.7.1.69), encoded by spsy:AZE41_14215.
- 2-acetamido-3-O-[(1R)-1-carboxylatoethyl]-2-deoxy-6-O-phosphonato-beta-D-glucopyranose + H2O <=> N-Acetyl-D-glucosamine 6-phosphate + D-Lactate in the cytosol. N-Acetylmuramate 6-Phosphate Hydro-Lyase (N-Acetyl-D-Glucosamine 6-Phosphate Forming) (EC 4.2.1.126), encoded by bbev:BBEV_3177.
- H2O + N-Acetyl-D-glucosamine 6-phosphate <=> Acetate + D-Glucosamine phosphate in the cytosol. N-Acetyl-D-glucosamine-6-phosphate amidohydrolase (EC 3.5.1.25), encoded by ocn:CUC15_17055.
- D-Glucosamine phosphate + H2O <=> 6-O-phosphonato-beta-D-fructofuranose + NH3 in the cytosol. D-Glucosamine-6-Phosphate Aminohydrolase (Ketol Isomerizing) (EC 3.5.99.6), encoded by vim:GWK91_10370.
- GLUM + ATP <=> ADP + H+ + D-Glucosamine phosphate in the cytosol. Atp:D-Glucosamine 6-Phosphotransferase (EC 2.7.1.1, 2.7.1.8), encoded by palb:EJC50_28960.
- D-Glucosamine phosphate <=> D-Glucosamine1-phosphate in the cytosol. Phosphoglucosamine Mutase (EC 5.4.2.10), encoded by vhl:BME96_01230.
- D-Glucosamine1-phosphate + Acetyl-CoA => CoA + H+ + N-Acetyl-D-glucosamine1-phosphate in the cytosol. Glucosamine-1-Phosphate N-Acetyltransferase (EC 2.3.1.157), encoded by vil:CFK37_05850.
- N-Acetyl-D-glucosamine1-phosphate + UTP <=> PPi + UDP-N-acetylglucosamine in the cytosol. Udp-N-Acetylglucosamine Diphosphorylase (EC 2.7.7.23), encoded by vil:CFK37_05850.
- UDP-N-acetylglucosamine <=> UDP-N-acetyl-D-mannosamine in the cytosol. UDP-N-acetyl-D-glucosamine 2-epimerase (EC 5.1.3.14), encoded by ocn:CUC15_17545.
- UDP-N-acetyl-D-mannosamine + H2O + 2 NAD <=> UDP-N-acetyl-D-mannosaminouronate + 2 NADH + 3 H+ in the cytosol. UDP-N-acetyl-D-mannosamine:NAD+ 1-oxidoreductase (EC 1.1.1.-, 1.1.1.336), encoded by ocn:CUC15_17315.
- H2O + 2 NAD + UDP-N-acetylglucosamine <=> UDP-N-acetyl-D-glucosaminouronate + 2 NADH + 3 H+ in the cytosol. UDP-N-acetyl-D-glucosamine:NAD+ 6-oxidoreductase (EC 1.1.1.136), encoded by bgy:BGLY_0829.
- UDP-N-acetylglucosamine => UDP-2-acetamido-2,6-dideoxy-beta-L-arabino-4-hexulose + H2O in the cytosol. Udp-N-Acetylglucosamine Hydro-Lyase (Inverting; Udp-2-Acetamido-2,6-Dideoxy-Beta-L-Arabino-Hexos-4-Ulose-Forming) (EC 4.2.1.115), encoded by agn:AFK25_13205.
- UDP-2-acetamido-4-amino-2,4,6-trideoxy-beta-L-altrose + 2-Oxoglutarate <=> L-Glutamate + UDP-2-acetamido-2,6-dideoxy-beta-L-arabino-4-hexulose in the cytosol. Udp-4-Amino-4,6-Dideoxy-N-Acetyl-Beta-L-Altrosamine:2-Oxoglutarate Aminotransferase (EC 2.6.1.92), encoded by clt:CM240_1652.
- UDP-N-acetylglucosamine + Phosphoenolpyruvate => UDP-N-acetylglucosamine enolpyruvate + Phosphate in the cytosol. Phosphoenolpyruvate:Udp-N-Acetyl-D-Glucosamine 1-Carboxyvinyl-Transferase (EC 2.5.1.7), encoded by orn:DV701_03615 or vil:CFK37_07920 or salb:XNR_0786 or vir:X953_17410.
- NADP + UDP-MurNAc <=> NADPH + H+ + UDP-N-acetylglucosamine enolpyruvate in the cytosol. UDP-N-acetylmuramate:NADP+ oxidoreductase (EC 1.1.1.158, 1.3.1.98), encoded by ocn:CUC15_02790.
- UDP-MurNAc + NAD <=> NADH + H+ + UDP-N-acetylglucosamine enolpyruvate in the cytosol. UDP-N-acetylmuramate:NADP+ oxidoreductase (EC 1.1.1.158, 1.3.1.98), encoded by ocn:CUC15_02790.
- N-Acetyl-D-glucosamine 6-phosphate <=> N-Acetylmannosamine 6-phosphate in the cytosol. N-Acetyl-D-glucosamine 6-phosphate 2-epimerase (EC 5.1.3.9), encoded by plp:Ple7327_1752.
- N-Acetylmuramate + Protein N-pros-phosphohistidine <=> Protein histidine + 2-acetamido-3-O-[(1R)-1-carboxylatoethyl]-2-deoxy-6-O-phosphonato-beta-D-glucopyranose in the cytosol. Protein-N(pai)-phosphohistidine:sugar N(pai)-phosphotransferase (EC 2.7.1.69), encoded by vig:BKP57_09285.
- UDP-L-Ara4FN + H+ + Undecaprenylphosphate <=> Undecaprenyl phosphate alpha-L-Ara4FN + UDP in the cytosol. Udp-4-Deoxy-4-Formamido-L-Arabinose:Undecaprenyl-Phosphate 4-Deoxy-4-Formamido-L-Arabinosyltransferase (EC 2.4.2.-, 2.7.8.30), encoded by hrb:Hrubri_1968.
- Acetyl-CoA + UDP-2-acetamido-4-amino-2,4,6-trideoxy-beta-L-altrose => CoA + H+ + UDP-2,4-bis(acetamido)-2,4,6-trideoxy-beta-L-altropyranose in the cytosol. acetyl-CoA:UDP-4-amino-4,6-dideoxy-N-acetyl-beta-L-altrosamine 4-N-acetyltransferase (EC 2.3.1.-, 2.3.1.202), encoded by spos:DV702_01260.
- UDP-2,4-bis(acetamido)-2,4,6-trideoxy-beta-L-altropyranose + H2O <=> 2,4-Bis(acetamido)-2,4,6-trideoxy-beta-L-altropyranose + UDP in the cytosol. UDP-2,4-bis(acetamido)-2,4,6-trideoxy-beta-L-altropyranose hydrolase (EC 3.6.1.57), encoded by lyg:C1N55_04760.
- Phosphoenolpyruvate + H2O + 2,4-Bis(acetamido)-2,4,6-trideoxy-beta-L-altropyranose => 5,7-Bis(acetylamino)-3,5,7,9-tetradeoxy-L-glycero-alpha-L-manno-2-nonulopyranosonic acid + Phosphate in the cytosol. phosphoenolpyruvate:2,4-bis(acetylamino)-2,4,6-trideoxy-beta-L-altropyranose transferase (phosphate-hydrolysing, 2,7-acetylamino-transfering, 2-carboxy-2-oxoethyl-forming) (EC 2.5.1.97), encoded by metf:CFE53_01720.
- CDP-4-dehydro-3,6-dideoxy-D-glucose + H2O + NAD <=> CDP-4-dehydro-6-deoxy-D-glucose + NADH + H+ in the cytosol. CDP-4-dehydro-3,6-dideoxy-D-glucose:NAD+ 3-oxydoreductase (EC 1.17.1.1), encoded by adn:Alide_3615.
- H2O + NADP + CDP-4-dehydro-3,6-dideoxy-D-glucose <=> NADPH + H+ + CDP-4-dehydro-6-deoxy-D-glucose in the cytosol. CDP-4-dehydro-3,6-dideoxy-D-glucose:NADP+ 3-oxydoreductase (EC 1.17.1.1), encoded by adn:Alide_3615.

Genes: lyg:C1N55_04760, metf:CFE53_01720, vim:GWK91_10370, bbev:BBEV_3177, ocn:CUC15_17315, ocn:CUC15_17545, bgy:BGLY_0829, lys:LBYS11_09140, vpn:A21D_00469, hhd:HBHAL_2473, abra:BN85314460, rbar:AWN76_000305, vig:BKP57_05100, agn:AFK25_13205, hrb:Hrubri_1968, orn:DV701_03615, vil:CFK37_07920, salb:XNR_0786, vir:X953_17410, clt:CM240_1652, vig:BKP57_09285, spos:DV702_01260, vil:CFK37_05850, palb:EJC50_28960, adn:Alide_3615, vhl:BME96_01230, ocn:CUC15_02790, ocn:CUC15_17055, plp:Ple7327_1752, spsy:AZE41_14215

Subsystem: Amino sugar and nucleotide sugar metabolism